AGORA2 Bacteroides vulgatus ERR2221273: Transport, periplasmatic (part 2 of 2)
Organism: Bacteroides vulgatus ERR2221273
270 reactions.

138. Glycyl-L-glutamate diffusion extracellular to periplasm
   Glycyl-L-glutamate [extracellular space] <-> Glycyl-L-glutamate [periplasm]

139. Glycyl-L-glutamate transport via ABC system, periplasmatic
   ATP [cytosol] + Glycyl-L-glutamate [periplasm] + H2O [cytosol] -> ADP [cytosol] + Glycyl-L-glutamate [cytosol] + H+ [cytosol] + phosphate [cytosol]

140. glycogen, structure 2 (glycogenin-1,6-{7[1,4-Glc], 4[1,4-Glc]}) diffusion extracellular to periplasm
   glycogen, structure 2 (glycogenin-1,6-{7[1,4-Glc], 4[1,4-Glc]}) [extracellular space] <-> glycogen, structure 2 (glycogenin-1,6-{7[1,4-Glc], 4[1,4-Glc]}) [periplasm]

141. glycogen, structure 4 (glycogenin-1,6-{2[1,4-Glc], [1,4-Glc]}) diffusion extracellular to periplasm
   glycogen, structure 4 (glycogenin-1,6-{2[1,4-Glc], [1,4-Glc]}) [extracellular space] <-> glycogen, structure 4 (glycogenin-1,6-{2[1,4-Glc], [1,4-Glc]}) [periplasm]

142. glycogen, structure 5 (glycogenin-2[1,4-Glc]) diffusion extracellular to periplasm
   glycogen, structure 5 (glycogenin-2[1,4-Glc]) [extracellular space] <-> glycogen, structure 5 (glycogenin-2[1,4-Glc]) [periplasm]

143. Glycylleucine diffusion extracellular to periplasm
   Glycylleucine [extracellular space] <-> Glycylleucine [periplasm]

144. Transport of Glycylleucine by the Apical Pept1 Amino Acid Transporters, periplasmatic
   Glycylleucine [periplasm] + H+ [periplasm] -> Glycylleucine [cytosol] + H+ [cytosol]

145. Glycyl-L-methionine diffusion extracellular to periplasm
   Glycyl-L-methionine [extracellular space] <-> Glycyl-L-methionine [periplasm]

146. Glycyl-L-methionine transport via ABC system, periplasmatic
   ATP [cytosol] + Glycyl-L-methionine [periplasm] + H2O [cytosol] -> ADP [cytosol] + Glycyl-L-methionine [cytosol] + H+ [cytosol] + phosphate [cytosol]

147. Glycylphenylalanine diffusion extracellular to periplasm
   Glycylphenylalanine [extracellular space] <-> Glycylphenylalanine [periplasm]

148. Glycyl-L-phenylalanine transport via ABC system, periplasmatic
   ATP [cytosol] + Glycylphenylalanine [periplasm] + H2O [cytosol] -> ADP [cytosol] + Glycylphenylalanine [cytosol] + H+ [cytosol] + phosphate [cytosol]

149. Glycylproline diffusion extracellular to periplasm
   Glycylproline [extracellular space] <-> Glycylproline [periplasm]

150. Glycyl-L-proline transport via ABC system, periplasmatic
   ATP [cytosol] + Glycylproline [periplasm] + H2O [cytosol] -> ADP [cytosol] + Glycylproline [cytosol] + H+ [cytosol] + phosphate [cytosol]

151. Glycyl-L-tyrosine diffusion extracellular to periplasm
   Glycyl-L-tyrosine [extracellular space] <-> Glycyl-L-tyrosine [periplasm]

152. Glycyl-L-tyrosine transport via ABC system, periplasmatic
   ATP [cytosol] + Glycyl-L-tyrosine [periplasm] + H2O [cytosol] -> ADP [cytosol] + Glycyl-L-tyrosine [cytosol] + H+ [cytosol] + phosphate [cytosol]

153. Glycine diffusion extracellular to periplasm
   Glycine [extracellular space] <-> Glycine [periplasm]

154. GlcNAc-alpha-1,4-Core 1 diffusion extracellular to periplasm
   GlcNAc-alpha-1,4-Core 1 [extracellular space] <-> GlcNAc-alpha-1,4-Core 1 [periplasm]

155. GlcNAc-alpha-1,4-Core 2 diffusion extracellular to periplasm
   GlcNAc-alpha-1,4-Core 2 [extracellular space] <-> GlcNAc-alpha-1,4-Core 2 [periplasm]

156. Water diffusion extracellular to periplasm
   H2O [extracellular space] <-> H2O [periplasm]

157. H2O Transport via Diffusion, periplasmatic
   H2O [periplasm] <-> H2O [cytosol]

158. Hydrogen sulfide diffusion extracellular to periplasm
   Hydrogen sulfide [extracellular space] <-> Hydrogen sulfide [periplasm]

159. h2s transport (diffusion), periplasmatic
   Hydrogen sulfide [periplasm] <-> Hydrogen sulfide [cytosol]

160. hydrogen transport, periplasmatic
   Hydrogen [cytosol] <-> Hydrogen [periplasm]

161. Hydrogen diffusion extracellular to periplasm
   Hydrogen [extracellular space] <-> Hydrogen [periplasm]

162. Mercury (Hg+2) ABC transporter, periplasmatic
   ATP [cytosol] + H2O [cytosol] + Hg2+ [cytosol] -> ADP [cytosol] + H+ [cytosol] + Hg2+ [periplasm] + phosphate [cytosol]

163. Hg2+ diffusion extracellular to periplasm
   Hg2+ [extracellular space] <-> Hg2+ [periplasm]

164. proton diffusion extracellular to periplasm
   H+ [extracellular space] <-> H+ [periplasm]

165. Chicory inulin, 30 monosaccharide units (29 fru, 1 glc) on average diffusion extracellular to periplasm
   Chicory inulin [extracellular space] <-> Chicory inulin [periplasm]

166. Isobutyrate, 2-Methylpropanoate diffusion extracellular to periplasm
   Isobutyrate, 2-Methylpropanoate [extracellular space] <-> Isobutyrate, 2-Methylpropanoate [periplasm]

167. Isobutyrate transport via proton symport, periplasmatic
   H+ [periplasm] + Isobutyrate, 2-Methylpropanoate [periplasm] <-> H+ [cytosol] + Isobutyrate, 2-Methylpropanoate [cytosol]

168. Isocaproate diffusion extracellular to periplasm
   Isocaproate [extracellular space] <-> Isocaproate [periplasm]

169. Isocaproate transport via proton symport, periplasmatic
   H+ [periplasm] + Isocaproate [periplasm] <-> H+ [cytosol] + Isocaproate [cytosol]

170. Isovalerate, 3-Methylbutanoate diffusion extracellular to periplasm
   Isovalerate, 3-Methylbutanoate [extracellular space] <-> Isovalerate, 3-Methylbutanoate [periplasm]

171. Isovalerate transport via proton symport, periplasmatic
   H+ [periplasm] + Isovalerate, 3-Methylbutanoate [periplasm] <-> H+ [cytosol] + Isovalerate, 3-Methylbutanoate [cytosol]

172. Kestopentaose (4 fru, 1 glc inulin-type fructo-oligosaccharide) diffusion extracellular to periplasm
   Kestopentaose (4 fru, 1 glc inulin-type fructo-oligosaccharide) [extracellular space] <-> Kestopentaose (4 fru, 1 glc inulin-type fructo-oligosaccharide) [periplasm]

173. Kestotetraose (3 fru, 1 glc inulin-type fructo-oligosaccharide) diffusion extracellular to periplasm
   Kestotetraose (3 fru, 1 glc inulin-type fructo-oligosaccharide) [extracellular space] <-> Kestotetraose (3 fru, 1 glc inulin-type fructo-oligosaccharide) [periplasm]

174. Kestose (2 fru, 1 glc inulin-type fructo-oligosaccharide) diffusion extracellular to periplasm
   Kestose (2 fru, 1 glc inulin-type fructo-oligosaccharide) [extracellular space] <-> Kestose (2 fru, 1 glc inulin-type fructo-oligosaccharide) [periplasm]

175. potassium diffusion extracellular to periplasm
   potassium [extracellular space] <-> potassium [periplasm]

176. potassium transport via uniport reversible (facilitated diffusion), periplasmatic
   potassium [periplasm] <-> potassium [cytosol]

177. potassium proton antiporter irreversible, periplasmatic
   H+ [periplasm] + potassium [cytosol] -> H+ [cytosol] + potassium [periplasm]

178. D-lactate diffusion extracellular to periplasm
   D-lactate [extracellular space] <-> D-lactate [periplasm]

179. D-Lactate Transport via Proton Symport, periplasmatic
   H+ [periplasm] + D-lactate [periplasm] <-> H+ [cytosol] + D-lactate [cytosol]

180. L-lactate diffusion extracellular to periplasm
   L-lactate [extracellular space] <-> L-lactate [periplasm]

181. L-Lactate Reversible Transport via Proton Symport, periplasmatic
   H+ [periplasm] + L-lactate [periplasm] <-> H+ [cytosol] + L-lactate [cytosol]

182. Lactose diffusion extracellular to periplasm
   Lactose [extracellular space] <-> Lactose [periplasm]

183. lactose transport via ABC system (import), periplasmatic
   ATP [cytosol] + H2O [cytosol] + Lactose [periplasm] -> ADP [cytosol] + H+ [cytosol] + Lactose [cytosol] + phosphate [cytosol]

184. L-leucine diffusion extracellular to periplasm
   L-leucine [extracellular space] <-> L-leucine [periplasm]

185. L-leucine reversible transport via proton symport, periplasmatic
   H+ [periplasm] + L-leucine [periplasm] <-> H+ [cytosol] + L-leucine [cytosol]

186. maltotriose diffusion extracellular to periplasm
   maltotriose [extracellular space] <-> maltotriose [periplasm]

187. Maltotriose transport via ABC system, periplasmatic, EC 3.6.3
   ATP [cytosol] + H2O [cytosol] + maltotriose [periplasm] -> ADP [cytosol] + H+ [cytosol] + maltotriose [cytosol] + phosphate [cytosol]

188. Maltose diffusion extracellular to periplasm
   Maltose [extracellular space] <-> Maltose [periplasm]

189. maltose transport via ABC system, periplasmatic, EC 3.6.3.19
   ATP [cytosol] + H2O [cytosol] + Maltose [periplasm] -> ADP [cytosol] + H+ [cytosol] + Maltose [cytosol] + phosphate [cytosol]

190. mannotriose (beta-1,4) diffusion extracellular to periplasm
   mannotriose (beta-1,4) [extracellular space] <-> mannotriose (beta-1,4) [periplasm]

191. mannotriose transport via ABC transporter, periplasmatic
   ATP [cytosol] + H2O [cytosol] + mannotriose (beta-1,4) [periplasm] -> ADP [cytosol] + H+ [cytosol] + mannotriose (beta-1,4) [cytosol] + phosphate [cytosol]

192. D-Mannose diffusion extracellular to periplasm
   D-Mannose [extracellular space] <-> D-Mannose [periplasm]

193. mannose transport via ABC transporter, periplasmatic
   ATP [cytosol] + H2O [cytosol] + D-Mannose [periplasm] -> ADP [cytosol] + H+ [cytosol] + D-Mannose [cytosol] + phosphate [cytosol]

194. Melibiose diffusion extracellular to periplasm
   Melibiose [extracellular space] <-> Melibiose [periplasm]

195. melibiose transport via ABC system (import), periplasmatic
   ATP [cytosol] + H2O [cytosol] + Melibiose [periplasm] -> ADP [cytosol] + H+ [cytosol] + Melibiose [cytosol] + phosphate [cytosol]

196. L-methionyl-L-alanine diffusion extracellular to periplasm
   L-methionyl-L-alanine [extracellular space] <-> L-methionyl-L-alanine [periplasm]

197. L-methionyl-L-alanine transport via ABC system, periplasmatic
   ATP [cytosol] + H2O [cytosol] + L-methionyl-L-alanine [periplasm] -> ADP [cytosol] + H+ [cytosol] + L-methionyl-L-alanine [cytosol] + phosphate [cytosol]

198. L-methionine diffusion extracellular to periplasm
   L-methionine [extracellular space] <-> L-methionine [periplasm]

199. magnesium diffusion extracellular to periplasm
   magnesium [extracellular space] <-> magnesium [periplasm]

200. magnesium transport via ABC system, periplasmatic
   ATP [cytosol] + H2O [cytosol] + magnesium [periplasm] -> ADP [cytosol] + H+ [cytosol] + magnesium [cytosol] + phosphate [cytosol]

201. magnesium transport in/out via permease (no H+), periplasmatic
   magnesium [cytosol] <-> magnesium [periplasm]

202. Menaquinone Secretion/ Uptake (Menaquinone 8), periplasmatic
   Menaquinone 8 [cytosol] <-> Menaquinone 8 [periplasm]

203. Menaquinone 8 diffusion extracellular to periplasm
   Menaquinone 8 [extracellular space] <-> Menaquinone 8 [periplasm]

204. Mn2+ diffusion extracellular to periplasm
   Mn2+ [extracellular space] <-> Mn2+ [periplasm]

205. manganese transport in via proton symport, periplasmatic
   H+ [periplasm] + Mn2+ [periplasm] -> H+ [cytosol] + Mn2+ [cytosol]

206. Menaquinone 7 secretion, periplasmatic
   Menaquinone 7 [cytosol] -> Menaquinone 7 [periplasm]

207. Menaquinone 7 diffusion extracellular to periplasm
   Menaquinone 7 [extracellular space] <-> Menaquinone 7 [periplasm]

208. Sodium diffusion extracellular to periplasm
   Sodium [extracellular space] <-> Sodium [periplasm]

209. Sodium Proton Antiporter (H:Na Is 1:1), periplasmatic
   H+ [periplasm] + Sodium [cytosol] <-> H+ [cytosol] + Sodium [periplasm]

210. Transport of Ammonium ion, periplasmatic
   Ammonium [periplasm] <-> Ammonium [cytosol]

211. Ammonium diffusion extracellular to periplasm
   Ammonium [extracellular space] <-> Ammonium [periplasm]

212. O2 transport in via diffusion, periplasmatic
   O2 [periplasm] -> O2 [cytosol]

213. O2 diffusion extracellular to periplasm
   O2 [extracellular space] <-> O2 [periplasm]

214. Lead diffusion extracellular to periplasm
   Lead [extracellular space] <-> Lead [periplasm]

215. Lead (Pb+2) ABC transporter, periplasmatic
   ATP [cytosol] + H2O [cytosol] + Lead [cytosol] -> ADP [cytosol] + H+ [cytosol] + Lead [periplasm] + phosphate [cytosol]

216. Protoheme diffusion extracellular to periplasm
   Protoheme [extracellular space] <-> Protoheme [periplasm]

217. Heme transport via ABC system, periplasmatic
   ATP [cytosol] + H2O [cytosol] + Protoheme [periplasm] -> ADP [cytosol] + H+ [cytosol] + Protoheme [cytosol] + phosphate [cytosol]

218. phosphate transport via ABC system, periplasmatic
   ATP [cytosol] + H2O [cytosol] + phosphate [periplasm] -> ADP [cytosol] + H+ [cytosol] + 2 phosphate [cytosol]

219. PIt6b irreversible, periplasmatic
   H+ [periplasm] + phosphate [periplasm] -> H+ [cytosol] + phosphate [cytosol]

220. PIt7ir, periplasmatic
   3 Sodium [periplasm] + phosphate [periplasm] -> 3 Sodium [cytosol] + phosphate [cytosol]

221. hydrogenphosphate diffusion extracellular to periplasm
   phosphate [extracellular space] <-> phosphate [periplasm]

222. Propionate transport via proton symport reversible, periplasmatic
   H+ [cytosol] + Propionate [cytosol] <-> H+ [periplasm] + Propionate [periplasm]

223. propionate diffusion extracellular to periplasm
   Propionate [extracellular space] <-> Propionate [periplasm]

224. Diphosphate export via proton symport, periplasmatic
   H+ [cytosol] + Diphosphate [cytosol] -> H+ [periplasm] + Diphosphate [periplasm]

225. Diphosphate diffusion extracellular to periplasm
   Diphosphate [extracellular space] <-> Diphosphate [periplasm]

226. L-proline diffusion extracellular to periplasm
   L-proline [extracellular space] <-> L-proline [periplasm]

227. L-proline transport via ABC system, periplasmatic
   ATP [cytosol] + H2O [cytosol] + L-proline [periplasm] -> ADP [cytosol] + H+ [cytosol] + phosphate [cytosol] + L-proline [cytosol]

228. Putrescine diffusion extracellular to periplasm
   Putrescine [extracellular space] <-> Putrescine [periplasm]

229. Putrescine-ABC transport, periplasmatic, EC 3.6.3.31
   ATP [cytosol] + H2O [cytosol] + Putrescine [periplasm] -> ADP [cytosol] + H+ [cytosol] + phosphate [cytosol] + Putrescine [cytosol]

230. pyruvate diffusion extracellular to periplasm
   Pyruvate [extracellular space] <-> Pyruvate [periplasm]

231. Raffinose diffusion extracellular to periplasm
   Raffinose [extracellular space] <-> Raffinose [periplasm]

232. raffinose transport via ABC system (import), periplasmatic
   ATP [cytosol] + H2O [cytosol] + Raffinose [periplasm] -> ADP [cytosol] + H+ [cytosol] + phosphate [cytosol] + Raffinose [cytosol]

233. Riboflavin diffusion extracellular to periplasm
   Riboflavin [extracellular space] <-> Riboflavin [periplasm]

234. riboflavin transport in via proton symport reversible, periplasmatic
   H+ [periplasm] + Riboflavin [periplasm] <-> H+ [cytosol] + Riboflavin [cytosol]

235. L-Rhamnose diffusion extracellular to periplasm
   L-Rhamnose [extracellular space] <-> L-Rhamnose [periplasm]

236. L-rhamnose transport via proton symport, periplasmatic
   H+ [periplasm] + L-Rhamnose [periplasm] <-> H+ [cytosol] + L-Rhamnose [cytosol]

237. L-serine diffusion extracellular to periplasm
   L-serine [extracellular space] <-> L-serine [periplasm]

238. L-serine reversible transport via proton symport, periplasmatic
   H+ [periplasm] + L-serine [periplasm] <-> H+ [cytosol] + L-serine [cytosol]

239. protein-linked serine or threonine residue (O-glycosylation site) diffusion extracellular to periplasm
   protein-linked serine or threonine residue (O-glycosylation site) [extracellular space] <-> protein-linked serine or threonine residue (O-glycosylation site) [periplasm]

240. sulfate diffusion extracellular to periplasm
   sulfate [extracellular space] <-> sulfate [periplasm]

241. sulfate transport in via proton symport, periplasmatic
   H+ [periplasm] + sulfate [periplasm] <-> H+ [cytosol] + sulfate [cytosol]

242. Spermidine diffusion extracellular to periplasm
   Spermidine [extracellular space] <-> Spermidine [periplasm]

243. spermidine transport via ABC system, periplasmatic, EC 3.6.3.31
   ATP [cytosol] + H2O [cytosol] + Spermidine [periplasm] -> ADP [cytosol] + H+ [cytosol] + phosphate [cytosol] + Spermidine [cytosol]

244. sialyl-Tn antigen diffusion extracellular to periplasm
   sialyl-Tn antigen [extracellular space] <-> sialyl-Tn antigen [periplasm]

245. Stachyose diffusion extracellular to periplasm
   Stachyose [extracellular space] <-> Stachyose [periplasm]

246. stachyose transport via ABC system (import), periplasmatic
   ATP [cytosol] + H2O [cytosol] + Stachyose [periplasm] -> ADP [cytosol] + H+ [cytosol] + phosphate [cytosol] + Stachyose [cytosol]

247. sialyl-T antigen diffusion extracellular to periplasm
   sialyl-T antigen [extracellular space] <-> sialyl-T antigen [periplasm]

248. Succinate diffusion extracellular to periplasm
   Succinate [extracellular space] <-> Succinate [periplasm]

249. succinate transport via proton symport, periplasmatic
   H+ [periplasm] + Succinate [periplasm] <-> H+ [cytosol] + Succinate [cytosol]

250. Sucrose diffusion extracellular to periplasm
   Sucrose [extracellular space] <-> Sucrose [periplasm]

251. sucrose transport in via proton symport, periplasmatic
   H+ [periplasm] + Sucrose [periplasm] -> H+ [cytosol] + Sucrose [cytosol]

252. Tn antigen diffusion extracellular to periplasm
   Tn antigen [extracellular space] <-> Tn antigen [periplasm]

253. tetradecanoate (n-C14:0) diffusion extracellular to periplasm
   tetradecanoate (n-C14:0) [extracellular space] <-> tetradecanoate (n-C14:0) [periplasm]

254. Tetradecanoate transport via proton symport, periplasmatic
   H+ [periplasm] + tetradecanoate (n-C14:0) [periplasm] -> H+ [cytosol] + tetradecanoate (n-C14:0) [cytosol]

255. Tyr-194 of apo-glycogenin protein (primer for glycogen synthesis) diffusion extracellular to periplasm
   Tyr-194 of apo-glycogenin protein (primer for glycogen synthesis) [extracellular space] <-> Tyr-194 of apo-glycogenin protein (primer for glycogen synthesis) [periplasm]

256. T antigen (core 1) diffusion extracellular to periplasm
   T antigen (core 1) [extracellular space] <-> T antigen (core 1) [periplasm]

257. Urea diffusion extracellular to periplasm
   Urea [extracellular space] <-> Urea [periplasm]

258. L-valine diffusion extracellular to periplasm
   L-valine [extracellular space] <-> L-valine [periplasm]

259. L-valine reversible transport via proton symport, periplasmatic
   H+ [periplasm] + L-valine [periplasm] <-> H+ [cytosol] + L-valine [cytosol]

260. Xanthine diffusion extracellular to periplasm
   Xanthine [extracellular space] <-> Xanthine [periplasm]

261. xanthine transport in via proton symport, periplasmatic
   H+ [periplasm] + Xanthine [periplasm] -> H+ [cytosol] + Xanthine [cytosol]

262. xanthosine diffusion extracellular to periplasm
   xanthosine [extracellular space] <-> xanthosine [periplasm]

263. Xanthosine transport via proton symport (periplasm), periplasmatic
   H+ [periplasm] + xanthosine [periplasm] <-> H+ [cytosol] + xanthosine [cytosol]

264. Xylooligosaccharide, xylotetraose diffusion extracellular to periplasm
   Xylooligosaccharide, xylotetraose [extracellular space] <-> Xylooligosaccharide, xylotetraose [periplasm]

265. Xylotetraose transport via ABC system, periplasmatic
   ATP [cytosol] + H2O [cytosol] + Xylooligosaccharide, xylotetraose [periplasm] -> ADP [cytosol] + H+ [cytosol] + phosphate [cytosol] + Xylooligosaccharide, xylotetraose [cytosol]

266. aldehydo-D-xylose diffusion extracellular to periplasm
   aldehydo-D-xylose [extracellular space] <-> aldehydo-D-xylose [periplasm]

267. D-xylose transport via ABC system, periplasmatic
   ATP [cytosol] + H2O [cytosol] + aldehydo-D-xylose [periplasm] -> ADP [cytosol] + H+ [cytosol] + phosphate [cytosol] + aldehydo-D-xylose [cytosol]

268. D-Xylose Reversible Transport, periplasmatic
   aldehydo-D-xylose [periplasm] <-> aldehydo-D-xylose [cytosol]

269. Zinc diffusion extracellular to periplasm
   Zinc [extracellular space] <-> Zinc [periplasm]

270. zinc transport via ABC system, periplasmatic, EC 3.6.3.5
   ATP [cytosol] + H2O [cytosol] + Zinc [periplasm] -> ADP [cytosol] + H+ [cytosol] + phosphate [cytosol] + Zinc [cytosol]